A KEGG organism pathway
Organism: Chlamydia trachomatis B/Jali20/OT (Prokaryotes > Bacteria > Chlamydiota > Chlamydia)
Derived from the reference map by orthology, which does not show that the pathway is active here.

Genes
* secY (JALI_5131): protein translocase subunit [K03076]
* secE (JALI_3161): protein translocase subunit [K03073]
* secG (JALI_3501): preprotein translocase [K03075]
* secF (JALI_4501): protein translocase (secFG fusion protein) [K12257]
* JALI_7461: preprotein translocase [K03210]
* oxaA (JALI_2461): inner membrane protein [K03217]
* secA (JALI_7061): preprotein translocase subunit [K03070; EC 7.4.2.8]
* ffh (JALI_0251): signal recognition particle, subunit FFH/SRP54 [K03106; EC 3.6.5.4]
* ftsY (JALI_8281): Cell Division Protein [K03110]
* lepB (JALI_0201): signal peptidase I [K03100; EC 3.4.21.89]
* lspA (JALI_4071): lipoprotein signal peptidase [K03101; EC 3.4.23.36]

Name of this pathway: Protein export - Chlamydia trachomatis B/Jali20/OT
KEGG pathway ctj03060
Class: Genetic Information Processing > Folding, sorting and degradation
